AGORA2 Escherichia coli KTE128: Glycolysis/gluconeogenesis
Organism: Escherichia coli KTE128
35 reactions and 63 genes.

1. 6-phospho-beta-glucosidase, EC 3.2.1.86
   H2O + Salicin 6-phosphate -> 2-(Hydroxymethyl)phenol + D-Glucose 6-phosphate  (cytosol)
   Genes: WP_000110331.1 or WP_001513393.1 or WIQ_RS08585 or WP_000078760.1

2. alpha-D-Glucose 6-phosphate ketol-isomerase, EC 5.3.1.9
   D-Glucose 6-phosphate <-> beta-D-glucose 6-phosphate  (cytosol)
   Genes: WP_000789993.1 or WIQ_RS02585

3. beta-D-Glucose 6-phosphate ketol-isomerase, EC 5.3.1.9
   beta-D-glucose 6-phosphate <-> D-Fructose 6-phosphate  (cytosol)
   Genes: WP_000789993.1 or WIQ_RS02585

4. Phosphofructokinase, EC 2.7.1.11
   ATP + D-Fructose 6-phosphate -> ADP + D-Fructose 1,6-bisphosphate + H+  (cytosol)
   Genes: 1169383.3.1923_23.peg or 1169383.3.4267_22.peg

5. Fructose-Bisphosphate Aldolase, EC 4.1.2.13
   D-Fructose 1,6-bisphosphate <-> Dihydroxyacetone phosphate + Glyceraldehyde 3-phosphate  (cytosol)
   Genes: 1169383.3.2325_4.peg or 1169383.3.3159_5.peg or 1169383.3.3757_5.peg

6. Triose-Phosphate Isomerase, EC 5.3.1.1
   Dihydroxyacetone phosphate <-> Glyceraldehyde 3-phosphate  (cytosol)
   Genes: 1169383.3.4270_45.peg

7. Glyceraldehyde-3-Phosphate Dehydrogenase, EC 1.2.1.12, 1.2.1.59
   Glyceraldehyde 3-phosphate + NAD+ + phosphate <-> 3-Phospho-D-glyceroyl phosphate + H+ + NADH  (cytosol)
   Genes: 1169383.3.1640_11.peg

8. Acylphosphatase, EC 3.6.1.7
   3-Phospho-D-glyceroyl phosphate + H2O -> 3-Phospho-D-glycerate + H+ + phosphate  (cytosol)
   Genes: WIQ_RS18100

9. Phosphoglycerate Kinase, EC 2.7.2.3
   3-Phospho-D-glycerate + ATP <-> 3-Phospho-D-glyceroyl phosphate + ADP  (cytosol)
   Genes: 1169383.3.3160_30.peg

10. Phosphoglycerate Mutase, EC 5.4.2.1, 5.4.2.11, 5.4.2.12
   D-Glycerate 2-phosphate <-> 3-Phospho-D-glycerate  (cytosol)
   Genes: 1169383.3.26_33.peg or 1169383.3.927_33.peg

11. Fructose-Bisphosphatase, EC 3.1.3.11
   D-Fructose 1,6-bisphosphate + H2O -> D-Fructose 6-phosphate + phosphate  (cytosol)
   Genes: 1169383.3.3169_10.peg or 1169383.3.4276_10.peg or 1169383.3.4582_8.peg

12. Glucose-6-Phosphate Isomerase, EC 5.3.1.9
   D-Glucose 6-phosphate <-> D-Fructose 6-phosphate  (cytosol)
   Genes: 1169383.3.2857_27.peg or 1169383.3.4376_27.peg

13. Phosphoglucomutase, EC 5.4.2.2, 5.4.2.5, 5.4.2.8
   D-Glucose 1-phosphate <-> D-Glucose 6-phosphate  (cytosol)
   Genes: WIQ_RS19515 or WP_001295675.1

14. Salicin 6 phosphate glucohydrolase, EC 3.2.1.86
   H2O + Salicin 6-phosphate -> 2-(Hydroxymethyl)phenol + beta-D-glucose 6-phosphate  (cytosol)
   Genes: WIQ_RS09560 or (WP_001513393.1 or WP_000110331.1 or WP_000078760.1 or WIQ_RS08585) or (WP_000078760.1 or WIQ_RS08585 or WP_001513393.1 or WP_000110331.1)

15. Arbutin 6-phosphate glucohydrolase, EC 3.2.1.86
   Arbutin 6-phosphate + H2O -> D-Glucose 6-phosphate + Hydroquinone  (cytosol)
   Genes: WP_000078760.1 or WIQ_RS08585 or WP_001513393.1 or WP_000110331.1

16. Arbutin 6-phosphate glucohydrolase, EC 3.2.1.86
   Arbutin 6-phosphate + H2O -> beta-D-glucose 6-phosphate + Hydroquinone  (cytosol)
   Genes: WIQ_RS09560 or (WP_000110331.1 or WP_001513393.1 or WIQ_RS08585 or WP_000078760.1) or (WP_000110331.1 or WP_001513393.1 or WIQ_RS08585 or WP_000078760.1)

17. alcohol dehydrogenase (ethanol), EC 1.1.1.1, 1.1.1.71
   Ethanol + NAD+ <-> Acetaldehyde + H+ + NADH  (cytosol)
   Genes: (WP_001058802.1 or WP_000645191.1 or WP_001362455.1 or WIQ_RS15525 or WIQ_RS04940 or WIQ_RS21545 or WIQ_RS01415 or WIQ_RS16515) or (WIQ_RS16515 or WP_001058802.1 or WP_000645191.1 or WIQ_RS15525 or WP_001362455.1 or WIQ_RS01415 or WIQ_RS04940 or WIQ_RS21545)

18. Aldehyde Dehydrogenase (Acetaldehyde, NAD), EC 1.2.1.3, 1.2.1.5
   Acetaldehyde + H2O + NAD+ -> Acetate + 2 H+ + NADH  (cytosol)
   Genes: WP_000153502.1 or WP_000115926.1 or WP_001309845.1 or WP_001075682.1

19. Acetyl Coenzyme A Synthetase, EC 6.2.1.1
   Acetate + ATP + CoA -> Acetyl-CoA + AMP + Diphosphate  (cytosol)
   Genes: WIQ_RS02370 or WP_000078200.1

20. pyruvate dehydrogenase (dihydrolipoamide) reversible, EC 2.3.1.12
   S-Acetyldihydrolipoamide + CoA <-> Acetyl-CoA + dihydrolipoamide  (cytosol)
   Genes: WIQ_RS22810

21. pyruvate dehydrogenase (dihydrolipoamide dehydrogenase), EC 1.8.1.4
   dihydrolipoamide + NAD+ -> H+ + lipoamide + NADH  (cytosol)
   Genes: WIQ_RS22805 or WIQ_RS22805 or WIQ_RS21670

22. aldehyde dehydrogenase D glyceraldehyde NAD
   D-Glyceraldehyde + H2O + NAD+ -> D-glycerate + 2 H+ + NADH  (cytosol)
   Genes: WP_001075682.1 or WP_001309845.1 or WP_000153502.1 or WP_000115926.1

23. 6-phospho-beta-glucosidase, EC 3.2.1.86
   6-Phospho-beta-D-glucosyl-(1,4)-D-glucose + H2O -> D-Glucose 6-phosphate + D-glucose  (cytosol)
   Genes: (WIQ_RS08585 or WP_000078760.1 or WP_000110331.1 or WP_001513393.1) or (WP_000078760.1 or WIQ_RS08585 or WP_001513393.1 or WP_000110331.1)

24. aldose 1-epimerase (glucose), reversible, EC 5.1.3.3
   beta D-glucose <-> D-glucose  (cytosol)
   Genes: (WIQ_RS19165 or WP_001167544.1) or WIQ_RS19150

25. Hexokinase (D-Glucose:ATP), EC 2.7.1.1, 2.7.1.2
   ATP + D-glucose -> ADP + D-Glucose 6-phosphate + H+  (cytosol)
   Genes: WP_000170346.1 or WIQ_RS11075

26. Enolase, EC 4.2.1.11
   D-Glycerate 2-phosphate <-> H2O + Phosphoenolpyruvate  (cytosol)
   Genes: 1169383.3.2994_3.peg

27. Pyruvate Kinase, EC 2.7.1.40
   ADP + H+ + Phosphoenolpyruvate -> ATP + Pyruvate  (cytosol)
   Genes: 1169383.3.1875_36.peg or 1169383.3.2063_36.peg

28. L-Lactate Dehydrogenase, EC 1.1.1.27
   L-lactate + NAD+ <-> H+ + NADH + Pyruvate  (cytosol)
   Genes: WIQ_RS04865 or WIQ_RS04865

29. phosphoenolpyruvate synthase, EC 2.7.9.2
   ATP + H2O + Pyruvate -> AMP + 2 H+ + Phosphoenolpyruvate + phosphate  (cytosol)
   Genes: WP_000069361.1 or WIQ_RS14505

30. fructose-1-phosphate kinase, EC 2.7.1.56
   ATP + D-Fructose 1-phosphate -> ADP + D-Fructose 1,6-bisphosphate + H+  (cytosol)
   Genes: (unknown gene and (WIQ_RS12095 or WP_000091263.1)) or (WIQ_RS19160 or WP_000053399.1)

31. Glucose-1-phosphatase, irreversible
   D-Glucose 1-phosphate + H2O -> D-glucose + phosphate  (cytosol)
   Genes: WIQ_RS17970

32. glucose-1-phosphate adenylyltransferase, EC 2.7.7.27
   ATP + D-Glucose 1-phosphate + H+ -> ADP alpha-D-glucoside(2-) + Diphosphate  (cytosol)
   Genes: (WP_000253975.1 or WIQ_RS05970) and unknown gene

33. ATPD-glucose 6-phosphotransferase, EC 2.7.1.1
   ATP + beta D-glucose -> ADP + beta-D-glucose 6-phosphate + H+  (cytosol)
   Genes: WIQ_RS11075 or WP_000170346.1

34. 3-Phospho-D-erythronate hydro-lyase
   3-Phospho-D-erythronate <-> H2O + Phosphoenol-4-deoxy-3-tetrulosonate  (cytosol)
   Genes: WIQ_RS11625 or WP_001255627.1

35. Phosphofructokinase, EC 2.7.1.11
   ATP + D-Tagatose 6-phosphate -> ADP + H+ + D-Tagatose 1,6-biphosphate  (cytosol)
   Genes: ((WP_000091263.1 or WIQ_RS12095) and unknown gene) or WIQ_RS03145 or (WP_000053399.1 or WIQ_RS19160)

Genes: WP_000110331.1, WP_001513393.1, WIQ_RS08585, WP_000078760.1, WIQ_RS09560, WIQ_RS02370, WP_000078200.1, WIQ_RS18100, WP_001058802.1, WP_000645191.1, WP_001362455.1, WIQ_RS15525, WIQ_RS04940, WIQ_RS21545, WIQ_RS01415, WIQ_RS16515, WP_000153502.1, WP_000115926.1, WP_001309845.1, WP_001075682.1, 1169383.3.2994_3.peg, 1169383.3.2325_4.peg, 1169383.3.3159_5.peg, 1169383.3.3757_5.peg, 1169383.3.3169_10.peg, 1169383.3.4276_10.peg, 1169383.3.4582_8.peg, WIQ_RS12095, WP_000091263.1, WIQ_RS19160, WP_000053399.1, WIQ_RS17970, WP_000789993.1, WIQ_RS02585, WIQ_RS19165, WP_001167544.1, WIQ_RS19150, 1169383.3.1640_11.peg, WP_000253975.1, WIQ_RS05970, WP_000170346.1, WIQ_RS11075, WIQ_RS04865, WIQ_RS22810, WIQ_RS22805, WIQ_RS21670, WIQ_RS11625, WP_001255627.1, 1169383.3.1923_23.peg, 1169383.3.4267_22.peg, WIQ_RS03145, 1169383.3.2857_27.peg, 1169383.3.4376_27.peg, 1169383.3.3160_30.peg, 1169383.3.26_33.peg, 1169383.3.927_33.peg, WIQ_RS19515, WP_001295675.1, WP_000069361.1, WIQ_RS14505, 1169383.3.1875_36.peg, 1169383.3.2063_36.peg, 1169383.3.4270_45.peg